One subsystem of Model Exported from COBRA Toolbox (emilpaulitz/PCM), a genome-scale metabolic model of an organism or community that the file does not name: 5 reactions and 3 genes.

- Adenosine 5-triphosphate + Aspartate → Adenosine 5-diphosphate + Aspartyl-4-phosphate in the chloroplast. ATP:L-aspartate 4-phosphotransferase (EC 2.7.2.4), encoded by ATTul_0_3G11080.
- NADPH + H+, proton + Aspartyl-4-phosphate → NADP+ + Orthophosphate + Aspartate 4-semialdehyde in the chloroplast. L-Aspartate-4-semialdehyde:NADP+ oxidoreductase (phosphorylating) (reversible) (EC 1.2.1.11), no gene assigned.
- NADP+ + Orthophosphate + Aspartate 4-semialdehyde → NADPH + H+, proton + Aspartyl-4-phosphate in the chloroplast. L-Aspartate-4-semialdehyde:NADP+ oxidoreductase (phosphorylating) (EC 1.2.1.11), no gene assigned.
- Adenosine 5-triphosphate + Aspartate → Adenosine 5-diphosphate + Aspartyl-4-phosphate in the chloroplast. ATP:L-aspartate 4-phosphotransferase (EC 2.7.2.4), encoded by ATTul_0_4G27430.
- Adenosine 5-triphosphate + Aspartate → Adenosine 5-diphosphate + Aspartyl-4-phosphate in the chloroplast. ATP:L-aspartate 4-phosphotransferase (EC 2.7.2.4), encoded by ATTul_0_5G20990.

Subsystem: MetaCyc:L-homoserine biosynthesis